One subsystem of AGORA2 Salmonella enterica subsp enterica serovar Dublin str HWS51, a genome-scale metabolic model of Salmonella enterica subsp enterica serovar Dublin str HWS51, version 2.01: 6 reactions and 8 genes.

reaction | equation | compartment | EC | gene rule | PMID
Adenosine phosphosulfate reductase (Menaquinol) | Menaquinol 8 + Phosphoadenosine phosphosulfate → 2 proton + Menaquinone 8 + adenosine 3,5-bismonophosphate(4-) + Sulfite | cytosol | 1.8.4.8 | 687860.3.1693_12.peg | -
sulfite reductase (NADPH2) | 5 proton + 3 Nicotinamide adenine dinucleotide phosphate - reduced + Sulfite → 3 Water + Hydrogen sulfide + 3 Nicotinamide adenine dinucleotide phosphate | cytosol | 1.8.1.2 | 687860.3.1691_15.peg or 687860.3.1692_14.peg | -
Thiosulfate Sulfurtransferase | hydrogen cyanide + thiosulfate(2-) ⇌ proton + Sulfite + thiocyanate | cytosol | 2.8.1.1 | BWD35_RS01625 | -
Sulfate adenyltransferase | ATP + GTP + Water + sulfate → 5-adenylyl sulfate(2-) + GDP + hydrogenphosphate + Diphosphate | cytosol | 2.7.7.4 | BWD35_RS04780 and BWD35_RS04785 | -
AMP,sulfite:thioredoxin-disulfide oxidoreductase(adenosine-5-phosphosulfate-forming) | Water + Phosphoadenosine phosphosulfate + Reduced thioredoxin → AMP + 2 proton + hydrogenphosphate + Sulfite + Oxidized thioredoxin | cytosol | 1.8.4.10 | unknown gene and BWD35_RS04720 | -
Thioredoxin reductase (EC 1.8.1.9) | proton + Nicotinamide adenine dinucleotide phosphate - reduced + Oxidized thioredoxin ⇌ Nicotinamide adenine dinucleotide phosphate + Reduced thioredoxin | cytosol | 1.8.1.9 | BWD35_RS15825 | -

Genes: 687860.3.1693_12.peg, BWD35_RS04720, BWD35_RS04780, BWD35_RS04785, 687860.3.1691_15.peg, 687860.3.1692_14.peg, BWD35_RS01625, BWD35_RS15825

Subsystem: Sulfur metabolism